# Cardiolipin Biosynthesis CL(15:0/18:2(9Z,11Z)/18:2(9Z,11Z)/a-25:0) (SMP0662432)

Organism: Rattus norvegicus
Category: Metabolite Pathway / Metabolic
Propagated by homology from SMP0221916

## Summary
Cardiolipin (CL) is an important component of the inner mitochondrial membrane where it constitutes about 20% of the total lipid composition. It is essential for the optimal function of numerous enzymes that are involved in mitochondrial energy metabolism (Wikipedia). Cardiolipin biosynthesis occurs mainly in the mitochondria, but there also exists an alternative synthesis route for CDP-diacylglycerol that takes place in the endoplasmic reticulum. This second route may supplement this pathway. All membrane-localized enzymes are coloured dark green in the image. First, dihydroxyacetone phosphate (or glycerone phosphate) from glycolysis is used by the cytosolic enzyme glycerol-3-phosphate dehydrogenase [NAD(+)] to synthesize sn-glycerol 3-phosphate. Second, the mitochondrial outer membrane enzyme glycerol-3-phosphate acyltransferase esterifies an acyl-group to the sn-1 position of sn-glycerol 3-phosphate to form 1-acyl-sn-glycerol 3-phosphate (lysophosphatidic acid or LPA). Third, the enzyme 1-acyl-sn-glycerol-3-phosphate acyltransferase converts LPA into phosphatidic acid (PA or 1,2-diacyl-sn-glycerol 3-phosphate) by esterifying an acyl-group to the sn-2 position of the glycerol backbone. PA is then transferred to the inner mitochondrial membrane to continue cardiolipin synthesis. Fourth, magnesium-dependent phosphatidate cytidylyltransferase catalyzes the conversion of PA into CDP-diacylglycerol. Fifth, CDP-diacylglycerol--glycerol-3-phosphate 3-phosphatidyltransferase synthesizes phosphatidylglycerophosphate (PGP). Sixth, phosphatidylglycerophosphatase and protein-tyrosine phosphatase dephosphorylates PGP to form phosphatidylglycerol (PG). Last, cardiolipin synthase catalyzes the synthesis of cardiolipin by transferring a phosphatidyl group from a second CDP-diacylglycerol to PG. It requires a divalent metal cation cofactor.

## References
PMID 15057822, PMID 22673903, PMID 15489334, PMID 15632090